One subsystem of SRR9220542.asm1 (Gibbons-Lab/2021_microbiome_course_data), a genome-scale metabolic model of an organism or community that the file does not name: 17 reactions and 30 genes.
The model file names no subsystems; reactions are grouped by the subsystem or pathway that their identifiers have in BiGG, VMH, KEGG or MetaCyc, so a group may be only a fragment of its pathway.

reaction | equation | compartment | EC | gene rule | PMID
4-hydroxy-L-threonine aldolase | 4-Hydroxy-L-threonine ⇌ Glycolaldehyde + Glycine | cytosol | - | k141_148_6 | -
Glycine hydroxymethyltransferase, reversible | L-Serine + 5,6,7,8-Tetrahydrofolate ⇌ Glycine + H2O + 5,10-Methylenetetrahydrofolate | cytosol | 2.1.2.1 | k141_100_83 or k141_285_32 | -
Glycine C-acetyltransferase | Acetyl-CoA + Glycine ⇌ L-2-Amino-3-oxobutanoate + CoA | cytosol | 2.3.1.29, 2.3.1.37 | k141_283_46 | -
(S)-alpha-hydroxyglutarate dehydrogenase | (S)-2-Hydroxyglutarate + NAD+ ⇌ 2-Oxoglutarate + H+ + NADH | cytosol | 1.1.1.272, 1.1.1.399 | k141_69_14 | -
D-serine dehydrogenase | NADP+ + D-Serine ⇌ 2-Aminomalonate semialdehyde + H+ + NADPH | cytosol | - | k141_155_36 | -
L-serine dehydrogenase | NADP+ + L-Serine ⇌ 2-Aminomalonate semialdehyde + H+ + NADPH | cytosol | 1.1.1.276 | k141_155_36 | -
Glycerate kinase | ATP + (R)-Glycerate → D-Glycerate 2-phosphate + ADP + H+ | cytosol | 2.7.1.165, 2.7.1.31 | k141_133_122 or k141_236_1 or k141_82_26 | -
Homoserine dehydrogenase  NADH   irreversible | L-Aspartate 4-semialdehyde + H+ + NADH → L-Homoserine + NAD+ | cytosol | 1.1.1.3 | k141_4_44 | -
Phosphoglycerate dehydrogenase | 3-Phospho-D-glycerate + NAD+ → 3-Phosphohydroxypyruvate + H+ + NADH | cytosol | 1.1.1.95 | k141_258_17 or k141_278_62 or k141_69_14 or (k141_54_9 and k141_69_14) | -
Phosphoserine transaminase | 3-Phosphohydroxypyruvate + L-Glutamate → 2-Oxoglutarate + O-Phospho-L-serine | cytosol | 2.6.1.52 | k141_39_2 | -
Phosphoserine phosphatase (L-serine) | H2O + O-Phospho-L-serine → Phosphate + L-Serine | cytosol | 3.1.3.3 | k141_135_24 or k141_198_56 | -
L-serine deaminase | L-Serine → Ammonium + Pyruvate | cytosol | 4.3.1.15, 4.3.1.17, 4.3.1.19 | k141_278_79 or k141_290_2 or k141_54_121 or k141_73_8 or k141_82_17 or k141_82_22 or (k141_278_79 and k141_54_121) | -
Phospho-L-serine phosphatase (periplasmic) | H2O + O-Phospho-L-serine → Phosphate + L-Serine | periplasm | 3.1.3.3 | k141_151_17 or k141_97_34 | -
Sarcosine oxidase | H2O + O2 + Sarcosine → Formaldehyde + Glycine + Hydrogen peroxide | cytosol | 1.5.3.1 | k141_100_86 or k141_194_21 | -
D-serine deaminase | D-Serine → Ammonium + Pyruvate | cytosol | 4.3.1.18 | k141_115_10 or k141_54_121 | -
S-2-hydroxyglutarate oxidase | (S)-2-Hydroxyglutarate + O2 → 2-Oxoglutarate + Hydrogen peroxide | cytosol | - | k141_133_3 | -
L-threonine dehydrogenase | NAD+ + L-Threonine → L-2-Amino-3-oxobutanoate + H+ + NADH | cytosol | 1.1.1.103 | k141_220_11 or k141_283_47 | -

Genes: k141_148_6, k141_69_14, k141_155_36, k141_100_83, k141_285_32, k141_283_46, k141_133_122, k141_236_1, k141_82_26, k141_4_44, k141_258_17, k141_278_62, k141_54_9, k141_39_2, k141_135_24, k141_198_56, k141_151_17, k141_97_34, k141_100_86, k141_194_21, k141_115_10, k141_54_121, k141_278_79, k141_290_2, k141_73_8, k141_82_17, k141_82_22, k141_133_3, k141_220_11, k141_283_47

Subsystem: Glycine and Serine Metabolism